adenosylcobalamin biosynthesis II (aerobic) in an organism or community that the file does not name
Subsystem of Pseudomonas_E_yamanorum_MAG_02_testmultiplegenomes (TheMEMOLab/SalmonMicrobialGenomeAtlas_SMGA), a genome-scale metabolic model of an organism or community that the file does not name. It holds 3 reactions and 3 genes.
The model file names no subsystems; reactions are grouped by the subsystem or pathway that their identifiers have in BiGG, VMH, KEGG or MetaCyc, so a group may be only a fragment of its pathway.

reaction | equation | compartment | EC | gene rule | PMID
R_rxn05005: S adenosyl L methionine uroporphyrinogen III C methyltransferase | S-Adenosyl-L-methionine + Uroporphyrinogen III <-> H+ + S-Adenosyl-L-homocysteine + pre1 | cytosol | 2.1.1.107 | Pseudomonas_E_yamanorum_MAG_02__testmultiplegenomes.RAST.CDS.4532 or Pseudomonas_E_yamanorum_MAG_02__testmultiplegenomes.RAST.CDS.4801 | -
R_rxn05006: S adenosyl L methionine precorrin 1 C methyltransferase | S-Adenosyl-L-methionine + pre1 <-> S-Adenosyl-L-homocysteine + Dihydrosirohydrochlorin | cytosol | 2.1.1.107 | Pseudomonas_E_yamanorum_MAG_02__testmultiplegenomes.RAST.CDS.4532 or Pseudomonas_E_yamanorum_MAG_02__testmultiplegenomes.RAST.CDS.4801 | -
R_rxn41287 | O2 + Reduced FMN <-> H+ + D-Erythrose 4-phosphate + 5,6-Dimethylbenzimidazole + dialurate | cytosol | 1.13.11.79 | Pseudomonas_E_yamanorum_MAG_02__testmultiplegenomes.RAST.CDS.419 or Pseudomonas_E_yamanorum_MAG_02__testmultiplegenomes.RAST.CDS.419 | -

Genes: Pseudomonas_E_yamanorum_MAG_02__testmultiplegenomes.RAST.CDS.4532, Pseudomonas_E_yamanorum_MAG_02__testmultiplegenomes.RAST.CDS.4801, Pseudomonas_E_yamanorum_MAG_02__testmultiplegenomes.RAST.CDS.419